Cardiolipin Biosynthesis CL(20:2(11Z,14Z)/16:1(9Z)/14:0/22:5(7Z,10Z,13Z,16Z,19Z)) (SMP0661351)

Organism: Rattus norvegicus
Category: Metabolite Pathway / Metabolic
Propagated by homology from SMP0220818

Summary:
Cardiolipin (CL) is an important component of the inner mitochondrial membrane where it constitutes about 20% of the total lipid composition. It is essential for the optimal function of numerous enzymes that are involved in mitochondrial energy metabolism (Wikipedia). Cardiolipin biosynthesis occurs mainly in the mitochondria, but there also exists an alternative synthesis route for CDP-diacylglycerol that takes place in the endoplasmic reticulum. This second route may supplement this pathway. All membrane-localized enzymes are coloured dark green in the image. First, dihydroxyacetone phosphate (or glycerone phosphate) from glycolysis is used by the cytosolic enzyme glycerol-3-phosphate dehydrogenase [NAD(+)] to synthesize sn-glycerol 3-phosphate. Second, the mitochondrial outer membrane enzyme glycerol-3-phosphate acyltransferase esterifies an acyl-group to the sn-1 position of sn-glycerol 3-phosphate to form 1-acyl-sn-glycerol 3-phosphate (lysophosphatidic acid or LPA). Third, the enzyme 1-acyl-sn-glycerol-3-phosphate acyltransferase converts LPA into phosphatidic acid (PA or 1,2-diacyl-sn-glycerol 3-phosphate) by esterifying an acyl-group to the sn-2 position of the glycerol backbone. PA is then transferred to the inner mitochondrial membrane to continue cardiolipin synthesis. Fourth, magnesium-dependent phosphatidate cytidylyltransferase catalyzes the conversion of PA into CDP-diacylglycerol. Fifth, CDP-diacylglycerol--glycerol-3-phosphate 3-phosphatidyltransferase synthesizes phosphatidylglycerophosphate (PGP). Sixth, phosphatidylglycerophosphatase and protein-tyrosine phosphatase dephosphorylates PGP to form phosphatidylglycerol (PG). Last, cardiolipin synthase catalyzes the synthesis of cardiolipin by transferring a phosphatidyl group from a second CDP-diacylglycerol to PG. It requires a divalent metal cation cofactor.

References:
PMID 15057822, PMID 22673903, PMID 15489334, PMID 15632090